EMBL GEMs Staphylococcus simulans FDAARGOS 124: Sterol Biosynthesis
Organism: Staphylococcus simulans FDAARGOS 124
6 reactions and 3 genes.
The model file names no subsystems; reactions are grouped by the subsystem or pathway that their identifiers have in BiGG, VMH, KEGG or MetaCyc, so a group may be only a fragment of its pathway.

1. Mevalonate kinase  atp (MEVK1), EC 2.7.1.36
   ATP + R Mevalonate → ADP + H+ + R 5 Phosphomevalonate  (cytosol)
   Genes: WP_002481383.1

2. Phosphomevalonate kinase (PMEVK), EC 2.7.4.2
   ATP + R 5 Phosphomevalonate → ADP + R 5 Diphosphomevalonate  (cytosol)
   Genes: WP_061054898.1

3. Diphosphomevalonate decarboxylase (DPMVD), EC 4.1.1.33
   ATP + R 5 Diphosphomevalonate → ADP + CO2 + Isopentenyl diphosphate + Phosphate  (cytosol)
   Genes: WP_061054899.1

4. Mevalonate kinase  ctp (MEVK2), EC 2.7.1.36
   CTP + R Mevalonate → CDP + H+ + R 5 Phosphomevalonate  (cytosol)
   Genes: WP_002481383.1

5. Mevalonate kinase  gtp (MEVK3), EC 2.7.1.36
   GTP + R Mevalonate → GDP + H+ + R 5 Phosphomevalonate  (cytosol)
   Genes: WP_002481383.1

6. Mevalonate kinase  utp (MEVK4), EC 2.7.1.36
   UTP + R Mevalonate → H+ + UDP + R 5 Phosphomevalonate  (cytosol)
   Genes: WP_002481383.1

Genes: WP_061054899.1, WP_002481383.1, WP_061054898.1